TRANSPORT, EXTRACELLULAR in an organism or community that the file does not name (part 1 of 6)
Subsystem of reduced_model_S28 (LewisLabUCSD/iCHO3K), a genome-scale metabolic model of an organism or community that the file does not name. It holds 935 reactions and 212 genes.

- atp c10h12n5o13p3 [cytosol] + h2o [cytosol] + 11-deoxycortisol [cytosol] → proton [cytosol] + phosphate [cytosol] + adp c10h12n5o10p2 [cytosol] + 11-deoxycortisol [extracellular space]. Transport of 11-Deoxycortisol, Extracellular, encoded by Abcb1.
- atp c10h12n5o13p3 [cytosol] + h2o [cytosol] + 11-deoxycorticosterone [cytosol] → proton [cytosol] + phosphate [cytosol] + adp c10h12n5o10p2 [cytosol] + 11-deoxycorticosterone [extracellular space]. Transport of 11-Deoxycorticosterone, Extracellular, encoded by Abcb1.
- atp c10h12n5o13p3 [cytosol] + h2o [cytosol] + 12(S)-HPETE [cytosol] → proton [cytosol] + phosphate [cytosol] + adp c10h12n5o10p2 [cytosol] + 12(S)-HPETE [extracellular space]. Transport of 12-Hydroperoxyeicosa-5, 8, 10, 14-Tetraenoate, by FATP, encoded by Slc27a1 or Slc27a4.
- atp c10h12n5o13p3 [cytosol] + h2o [cytosol] + 17alpha-hydroxypregnenolone [cytosol] → proton [cytosol] + phosphate [cytosol] + adp c10h12n5o10p2 [cytosol] + 17alpha-hydroxypregnenolone [extracellular space]. Transport of 17Alpha-Hydroxypregnenolone, Extracellular, encoded by Abcb1.
- atp c10h12n5o13p3 [cytosol] + h2o [cytosol] + 17alpha-hydroxyprogesterone [cytosol] → proton [cytosol] + phosphate [cytosol] + adp c10h12n5o10p2 [cytosol] + 17alpha-hydroxyprogesterone [extracellular space]. Transport of 17Alpha-Hydroxyprogesterone, Extracellular, encoded by Abcb1.
- 1-alpha,25-dihydroxyvitamin d3 [extracellular space] → 1-alpha,25-dihydroxyvitamin d3 [cytosol]. Transport As Vitamin D, encoded by Scarb1 or Cd36 or Npc1l1.
- atp c10h12n5o13p3 [cytosol] + h2o [cytosol] + 1 methylnicotinamide c7h9n2o [cytosol] → proton [cytosol] + phosphate [cytosol] + adp c10h12n5o10p2 [cytosol] + 1 methylnicotinamide c7h9n2o [extracellular space]. N1-Methylnicotinamide transport, encoded by Abcb1.
- proton [cytosol] + 2-hydroxyphenylacetate [cytosol] ⇌ proton [extracellular space] + 2-hydroxyphenylacetate [extracellular space]. 2-Hydroxyphenylacetate Proton Symport, Cytosol, encoded by Slc16a7 or Slc16a1 or Slc16a3 or Slc16a8 or Slc16a14.
- 3,4-dihydroxyphenylethyleneglycol [cytosol] ⇌ 3,4-dihydroxyphenylethyleneglycol [extracellular space]. 3,4-Dihydroxyphenylethyleneglycol transport (diffusion), no gene assigned.
- 3,4-dihydroxyphenylethanol [extracellular space] ⇌ 3,4-dihydroxyphenylethanol [cytosol]. Transport of 3, 4-Dihydroxyphenylethanol via Passive Diffusion, no gene assigned.
- 3-methylimidazoleacetic acid [cytosol] ⇌ 3-methylimidazoleacetic acid [extracellular space]. 3MLDA extracellular transport via diffusion, no gene assigned.
- 4hdebrisoquine c [extracellular space] ⇌ 4hdebrisoquine c [cytosol]. xenobiotic transport, no gene assigned.
- trans 4 hydroxy l proline c5h9no3 [cytosol] + sodium [extracellular space] ⇌ sodium [cytosol] + trans 4 hydroxy l proline c5h9no3 [extracellular space]. exit of hydroxy-proline across the basolateral surface of enterocytes, encoded by Slc1a4.
- 4-methylpentanal [cytosol] ⇌ 4-methylpentanal [extracellular space]. 4-methylpentanal transport, no gene assigned.
- 4mtolbutamide c [extracellular space] ⇌ 4mtolbutamide c [cytosol]. xenobiotic transport, no gene assigned.
- sulfate [cytosol] + 5-hydroxyindoleacetate [extracellular space] ⇌ 5-hydroxyindoleacetate [cytosol] + sulfate [extracellular space]. Transport of 5-Hydroxyindoleacetate, encoded by Slc6a4.
- atp c10h12n5o13p3 [cytosol] + h2o [cytosol] + 7-ketolithocholate [cytosol] → proton [cytosol] + phosphate [cytosol] + adp c10h12n5o10p2 [cytosol] + 7-ketolithocholate [extracellular space]. Transport of 7-Ketolithocholate, Active Transport, encoded by Abcb11 or Abcc3 or Abcc2.
- proton [extracellular space] + 4-aminobutanoate [extracellular space] ⇌ proton [cytosol] + 4-aminobutanoate [cytosol]. 4-aminobutyrate reversible transport in via proton symport, encoded by LOC100765800 or LOC100766093.
- acetyl-coa [cytosol] ⇌ acetyl-coa [Golgi apparatus]. acetyl-coa transport, encoded by Slc33a1.
- proton [extracellular space] + Acetone [extracellular space] ⇌ proton [cytosol] + Acetone [cytosol]. acetone transport via proton symport, encoded by Slc16a1 or Slc16a3 or Slc16a7.
- adenine [extracellular space] ⇌ adenine [cytosol]. adenine reversible transport, cytosol, encoded by Slc29a2 or LOC100754792.
- adenosine [extracellular space] ⇌ adenosine [cytosol]. adenosine facilated transport in cytosol, encoded by Slc29a2 or LOC100754792.
- atp c10h12n5o13p3 [cytosol] + h2o [cytosol] + 1-alkyl 2-lysoglycerol 3-phosphocholine [cytosol] → proton [cytosol] + phosphate [cytosol] + adp c10h12n5o10p2 [cytosol] + 1-alkyl 2-lysoglycerol 3-phosphocholine [extracellular space]. 1-Alkyl 2-Acylglycerol 3-Phosphocholine Transport, encoded by Abcb4 or Abca1 or Atp8b1 or Atp8b2 or Atp10a.
- aldstrn c [cytosol] ⇌ aldstrn c [extracellular space]. aldosterone transport, encoded by Abcb1.
- atp c10h12n5o13p3 [cytosol] + h2o [cytosol] + 5alpha-androstane-3,17-dione [cytosol] → proton [cytosol] + phosphate [cytosol] + adp c10h12n5o10p2 [cytosol] + 5alpha-androstane-3,17-dione [extracellular space]. Transport of 5Alpha-Androstane-3, 17-Dione, Extracellular, encoded by Abcb1.
- atp c10h12n5o13p3 [cytosol] + h2o [cytosol] + androst-4-ene-3,17-dione [cytosol] → proton [cytosol] + phosphate [cytosol] + adp c10h12n5o10p2 [cytosol] + androst-4-ene-3,17-dione [extracellular space]. Transport of Androst-4-Ene-3, 17-Dione, Extracellular, encoded by Abcb1.
- anthranilate [extracellular space] ⇌ anthranilate [cytosol]. Transport of anthranilate, no gene assigned.
- antipyrene c [extracellular space] ⇌ antipyrene c [cytosol]. xenobiotic transport, no gene assigned.
- aquacob(iii)alamin [extracellular space] → aquacob(iii)alamin [cytosol]. Aquacob(III)alamin uptake, encoded by Mtrr.
- l-arabinose [extracellular space] ⇌ l-arabinose [cytosol]. L-arabinoase extracellular transport, encoded by Slc2a1.
- arachidic acid [extracellular space] ⇌ arachidic acid [cytosol]. fatty acid transport via diffusion, encoded by Slc27a1 or Slc27a4 or Cd36.
- l-ascorbate [extracellular space] + 2 sodium [extracellular space] ⇌ l-ascorbate [cytosol] + 2 sodium [cytosol]. L-ascorbate transport via proton symport (1:2 ascb/na ratio), encoded by Slc23a1 or Slc23a2 or LOC100762656.
- atp c10h12n5o13p3 [cytosol] + h2o [cytosol] + 3 beta-alanine [cytosol] → proton [cytosol] + phosphate [cytosol] + adp c10h12n5o10p2 [cytosol] + 3 beta-alanine [extracellular space]. B-alanine secretion via secretory vesicle (ATP driven), encoded by Slc32a1.
- hyaluronan [extracellular space] → hyaluronan [cytosol]. BiGGEx09, no gene assigned.
- proton [extracellular space] + biotin [extracellular space] ⇌ proton [cytosol] + biotin [cytosol]. Biotin reversible transport via proton symport, encoded by Slc16a1.
- atp c10h12n5o13p3 [cytosol] + h2o [cytosol] + 2 sodium [extracellular space] + biotin [extracellular space] → proton [cytosol] + phosphate [cytosol] + adp c10h12n5o10p2 [cytosol] + 2 sodium [cytosol] + biotin [cytosol]. Biotin transport via sodium symport, encoded by Slc5a6.
- beta-tocopherol [extracellular space] → beta-tocopherol [cytosol]. beta-Tocopherol (Vit. E) transport, encoded by Abca1 or Scarb1 or Ldlr.
- atp c10h12n5o13p3 [cytosol] + h2o [cytosol] + 5alpha-pregnane-3,20-dione [cytosol] → proton [cytosol] + phosphate [cytosol] + adp c10h12n5o10p2 [cytosol] + 5alpha-pregnane-3,20-dione [extracellular space]. Transport of 5Alpha-Pregnane-3, 20-Dione, Extracellular, encoded by Abcb1.
- atp c10h12n5o13p3 [cytosol] + h2o [cytosol] + 2-methoxyestrone [cytosol] → proton [cytosol] + phosphate [cytosol] + adp c10h12n5o10p2 [cytosol] + 2-methoxyestrone [extracellular space]. Transport of 2-Methoxyestrone, Extracellular, encoded by Abcb1.
- atp c10h12n5o13p3 [cytosol] + h2o [cytosol] + 2-hydroxyestradiol-17beta [cytosol] → proton [cytosol] + phosphate [cytosol] + adp c10h12n5o10p2 [cytosol] + 2-hydroxyestradiol-17beta [extracellular space]. Transport of 2-Hydroxyestradiol-17Beta, Extracellular, encoded by Abcb1.
- atp c10h12n5o13p3 [cytosol] + h2o [cytosol] + 2-methoxyestradiol-17beta [cytosol] → proton [cytosol] + phosphate [cytosol] + adp c10h12n5o10p2 [cytosol] + 2-methoxyestradiol-17beta [extracellular space]. Transport of 2-Methoxyestradiol-17Beta, Extracellular, encoded by Abcb1.
- atp c10h12n5o13p3 [cytosol] + h2o [cytosol] + camp c10h11n5o6p [cytosol] → proton [cytosol] + phosphate [cytosol] + adp c10h12n5o10p2 [cytosol] + camp c10h11n5o6p [extracellular space]. cAMP transport (ATP-dependent), encoded by Abcc4 or Abcc5.
- atp c10h12n5o13p3 [cytosol] + h2o [cytosol] + 17alpha-hydroxypregnenolone sulfate [cytosol] → proton [cytosol] + phosphate [cytosol] + adp c10h12n5o10p2 [cytosol] + 17alpha-hydroxypregnenolone sulfate [extracellular space]. Transport of 17Alpha-Hydroxypregnenolone Sulfate, Extracellular, encoded by Abcb1.
- atp c10h12n5o13p3 [cytosol] + h2o [cytosol] + 11-Dehydro-thromboxane B2 [cytosol] → proton [cytosol] + phosphate [cytosol] + adp c10h12n5o10p2 [cytosol] + 11-Dehydro-thromboxane B2 [extracellular space]. Transport (ATP-Dependent) into Extracellular Space, encoded by Abcc4 or Abcc1.
- atp c10h12n5o13p3 [cytosol] + h2o [cytosol] + 5alpha-androstane-3alpha,17beta-diol [cytosol] → proton [cytosol] + phosphate [cytosol] + adp c10h12n5o10p2 [cytosol] + 5alpha-androstane-3alpha,17beta-diol [extracellular space]. Transport of 5Alpha-Androstane-3Alpha, 17Beta-Diol, Extracellular, encoded by Abcb1.
- atp c10h12n5o13p3 [cytosol] + h2o [cytosol] + allopregnanolone [cytosol] → proton [cytosol] + phosphate [cytosol] + adp c10h12n5o10p2 [cytosol] + allopregnanolone [extracellular space]. Transport of Allopregnanolone, Extracellular, encoded by Abcb1.
- atp c10h12n5o13p3 [cytosol] + h2o [cytosol] + 11-cis-eicosenoate [extracellular space] → proton [cytosol] + phosphate [cytosol] + adp c10h12n5o10p2 [cytosol] + 11-cis-eicosenoate [cytosol]. Transport of 11-Cis-Eicosenoate, Active, encoded by Slc27a1 or Slc27a2 or Slc27a3 or Slc27a4 or Slc27a5 or Slc27a6.
- 11-cis-eicosenoate [extracellular space] ⇌ 11-cis-eicosenoate [cytosol]. HMR 0292, encoded by Slc27a6 or Fabp3 or Slc27a1 or Cd36 or Slc27a3 or LOC100754451 or Fabp1 or Fabp7 or Fabp5 or Slc27a4 or Fabp6 or Fabp4 or Fabp12 or Fabp9.
- 7,8-dihydrobiopterin [extracellular space] ⇌ 7,8-dihydrobiopterin [cytosol]. Transport by Ent1/Ent2 into Extracellular Space, encoded by Slc29a2 or LOC100754792.
- atp c10h12n5o13p3 [cytosol] + h2o [cytosol] + 5-s-glutathionyl-dopamine [cytosol] → proton [cytosol] + phosphate [cytosol] + adp c10h12n5o10p2 [cytosol] + 5-s-glutathionyl-dopamine [extracellular space]. Transport of 5-S-Glutathionyl-Dopamine, encoded by Ralbp1 or Abcc1.
- atp c10h12n5o13p3 [cytosol] + h2o [cytosol] + 5-s-glutathionyl-l-dopa [cytosol] → proton [cytosol] + phosphate [cytosol] + adp c10h12n5o10p2 [cytosol] + 5-s-glutathionyl-l-dopa [extracellular space]. Transport of 5-S-Glutathionyl-L-Dopa, encoded by Ralbp1 or Abcc1.
- atp c10h12n5o13p3 [cytosol] + h2o [cytosol] + 21-hydroxyallopregnanolone [cytosol] → proton [cytosol] + phosphate [cytosol] + adp c10h12n5o10p2 [cytosol] + 21-hydroxyallopregnanolone [extracellular space]. Transport of 21-Hydroxyallopregnanolone, Extracellular, encoded by Abcb1.
- atp c10h12n5o13p3 [cytosol] + h2o [cytosol] + 5-hepe; 5-hydroxyeicosapentaenoate [cytosol] → proton [cytosol] + phosphate [cytosol] + adp c10h12n5o10p2 [cytosol] + (+-)-5-hydroxy-6e,8z,11z,14z,17z-eicosapentaenoic acid [extracellular space]. Transport (ATP-Dependent) into Extracellular Space, encoded by Abcc4 or Abcc1.
- atp c10h12n5o13p3 [cytosol] + h2o [cytosol] + 18r-hepe [cytosol] → proton [cytosol] + phosphate [cytosol] + adp c10h12n5o10p2 [cytosol] + 18r-hydroxy-5z,8z,11z,14z,16e-eicosapentaenoic acid [extracellular space]. Transport (ATP-Dependent) into Extracellular Space, encoded by Abcc4 or Abcc1.
- atp c10h12n5o13p3 [cytosol] + h2o [cytosol] + 5,15-dihete [cytosol] → proton [cytosol] + phosphate [cytosol] + adp c10h12n5o10p2 [cytosol] + 5,15-dihete [extracellular space]. Transport (ATP-Dependent) into Extracellular Space, encoded by Abcc4 or Abcc1.
- atp c10h12n5o13p3 [cytosol] + h2o [cytosol] + 3',5'-cyclic gmp [cytosol] → proton [cytosol] + phosphate [cytosol] + adp c10h12n5o10p2 [cytosol] + 3',5'-cyclic gmp [extracellular space]. cGMP transport (ATP-dependent), encoded by Abcc4 or Abcc5.
- atp c10h12n5o13p3 [cytosol] + h2o [cytosol] + cholate c [cytosol] → proton [cytosol] + phosphate [cytosol] + adp c10h12n5o10p2 [cytosol] + cholate c [extracellular space]. ABC bile acid transporter, encoded by Abcc3 or Abcb11.
- h2o + cholesterol ester → proton + chsterol c + rtotal c in the extracellular space. hydrolysis of cholesterol ester by cholesterol esterase (EC 3.1.1.13), encoded by Lipa.
- proton [cytosol] + choline c5h14no [extracellular space] ⇌ proton [extracellular space] + choline c5h14no [cytosol]. Choline uniport, encoded by Slc22a2 or Slc44a2.
- 2 sodium [extracellular space] + citrate [extracellular space] ⇌ citrate [cytosol] + 2 sodium [cytosol]. citrate transport via sodium symport, encoded by Slc13a2.
- oxalate [cytosol] + 2 chloride [extracellular space] → 2 chloride [cytosol] + oxalate [extracellular space]. chloride transport via oxalate countertransport (2:1), encoded by Slc26a6.
- ammonium [extracellular space] + chloride [extracellular space] ⇌ ammonium [cytosol] + chloride [cytosol]. K+-Cl- cotransporter (NH4+), encoded by Slc12a4 or Slc12a7 or Slc12a6 or Slc12a5.
- potassium [extracellular space] + chloride [extracellular space] ⇌ potassium [cytosol] + chloride [cytosol]. K+-Cl- cotransport, encoded by Slc12a7 or Slc12a5 or Slc12a6 or Slc12a4.
- ammonium [extracellular space] + sodium [extracellular space] + 2 chloride [extracellular space] ⇌ ammonium [cytosol] + sodium [cytosol] + 2 chloride [cytosol]. Na+-K+-Cl- cotransport (NH4+), encoded by Slc12a1 or Slc12a2.
- sodium [extracellular space] + potassium [extracellular space] + 2 chloride [extracellular space] ⇌ sodium [cytosol] + potassium [cytosol] + 2 chloride [cytosol]. Na+-K+-Cl- cotransport, encoded by Slc12a1 or Slc12a2.
- proton [extracellular space] + 3 sodium [extracellular space] + d-aspartate(1-) [extracellular space] + potassium [cytosol] → proton [cytosol] + 3 sodium [cytosol] + d-aspartate(1-) [cytosol] + potassium [extracellular space]. D-aspartate transport via Na, H symport and K antiport, encoded by Slc1a6 or Slc1a1 or Slc1a3 or Slc1a2 or Slc1a7.
- atp c10h12n5o13p3 [cytosol] + h2o [cytosol] + 3 sodium [cytosol] + 2 potassium [extracellular space] → proton [cytosol] + phosphate [cytosol] + adp c10h12n5o10p2 [cytosol] + 3 sodium [extracellular space] + 2 potassium [cytosol]. Na+/K+ exchanging ATPase (EC 3.6.3.9), encoded by (Atp1b1 and Atp1a3) or (Atp1b1 and Atp1a4) or (Atp1b1 and Atp1a2) or (Atp1b1 and Atp1a1) or (Atp1b2 and Atp1a3) or (Atp1b2 and Atp1a4) or (Atp1b2 and Atp1a2) or (Atp1b2 and Atp1a1) or (Atp1b3 and Atp1a3) or (Atp1b3 and Atp1a4) or (Atp1b3 and Atp1a2) or (Atp1b3 and Atp1a1).
- co2 [extracellular space] ⇌ co2 [cytosol]. CO2 transporter via diffusion, encoded by Aqp1.
- ubiquinone-10 [extracellular space] ⇌ ubiquinone-10 [cytosol]. Transport of q10, no gene assigned.
- carbon monoxide [cytosol] ⇌ carbon monoxide [extracellular space]. CO transporter via diffusion, no gene assigned.
- coumarin; 2h-1-benzopyran-2-one [extracellular space] ⇌ coumarin; 2h-1-benzopyran-2-one [cytosol]. xenobiotic transport, encoded by Slco3a1.
- cytosine [extracellular space] ⇌ cytosine [cytosol]. cytosine transport via facilated diffusion, encoded by Slc29a2.
- chondroitin sulfate a (galnac4s-glca) proteoglycan [Golgi apparatus] → chondroitin sulfate a (galnac4s-glca) proteoglycan [extracellular space]. chondroitin sulfate A transport, golgi to extracellular, no gene assigned.
- chondroitin sulfate b / dermatan sulfate (idoa2s-galnac4s) proteoglycan [Golgi apparatus] → chondroitin sulfate b / dermatan sulfate (idoa2s-galnac4s) proteoglycan [extracellular space]. chondroitin sulfate B transport, golgi to extracellular, no gene assigned.
- chondroitin sulfate c (galnac6s-glca) proteoglycan [Golgi apparatus] → chondroitin sulfate c (galnac6s-glca) proteoglycan [extracellular space]. chondroitin sulfate C transport, golgi to extracellular, no gene assigned.
- chondroitin sulfate d (glcnac6s-glca2s) proteoglycan [Golgi apparatus] → chondroitin sulfate d (glcnac6s-glca2s) proteoglycan [extracellular space]. chondroitin sulfate D transport, golgi to extracellular, no gene assigned.
- chondroitin sulfate e (galnac4,6dis-glca) proteoglycan [Golgi apparatus] → chondroitin sulfate e (galnac4,6dis-glca) proteoglycan [extracellular space]. chondroitin sulfate E transport, golgi to extracellular, no gene assigned.
- hydrogen cyanide [extracellular space] ⇌ hydrogen cyanide [cytosol]. Cyanide transport via diffusion (extracellular to cytosol), no gene assigned.
- cytidine [extracellular space] ⇌ cytidine [cytosol]. cytidine facilated transport in cytosol, encoded by Slc29a2 or LOC100754792.
- deoxyadenosine [extracellular space] ⇌ deoxyadenosine [cytosol]. deoxyadenosine transport via diffusion, encoded by Slc29a2.
- deoxycytidine [extracellular space] ⇌ deoxycytidine [cytosol]. deoxycytidine transport via diffusion, encoded by Slc29a2.
- debrisoquine c [extracellular space] ⇌ debrisoquine c [cytosol]. debrisoquine uniport, encoded by Slc22a2.
- deoxyguanosine [extracellular space] ⇌ deoxyguanosine [cytosol]. deoyguanosine transport via diffusion, encoded by Slc29a2.
- dehydroascorbate [extracellular space] ⇌ dehydroascorbate [cytosol]. dehydroascorbate transport (uniport), encoded by LOC100770570 or Slc2a1.
- atp c10h12n5o13p3 [cytosol] + h2o [cytosol] + digalactosylceramidesulfate [cytosol] → proton [cytosol] + phosphate [cytosol] + adp c10h12n5o10p2 [cytosol] + digalactosylceramidesulfate [extracellular space]. Extracellular Transport of Digalactosylceramidesulfate, Active Transport, encoded by Abcb1 or Abcc1.
- deoxyinosine [extracellular space] ⇌ deoxyinosine [cytosol]. deoxyinosine transport via diffusion, encoded by Slc29a2.
- dmantipyrine c [extracellular space] ⇌ dmantipyrine c [cytosol]. xenobiotic transport, no gene assigned.
- proton [extracellular space] + (r)-lactate [extracellular space] ⇌ proton [cytosol] + (r)-lactate [cytosol]. D-lactate transport via proton symport, encoded by Slc16a7 or Slc16a8 or Slc16a1 or Slc16a3.
- 2,6 dimethylheptanoyl carnitine [cytosol] ⇌ 2,6 dimethylheptanoyl carnitine [extracellular space]. 2,6 dimethylheptanoyl carnitine transport, no gene assigned.
- 13z)-13-docosenoic acid [extracellular space] ⇌ 13z)-13-docosenoic acid [cytosol]. fatty acid transport via diffusion, encoded by Slc27a1 or Slc27a2 or Slc27a3 or Slc27a4 or Slc27a5 or Slc27a6.
- atp c10h12n5o13p3 [cytosol] + h2o [cytosol] + dopamine-3-o-glucuronide [cytosol] → proton [cytosol] + phosphate [cytosol] + adp c10h12n5o10p2 [cytosol] + dopamine-3-o-glucuronide [extracellular space]. Dopamine 3-O-Glucuronide Transport, encoded by Abcc1 or Abcc10.
- atp c10h12n5o13p3 [cytosol] + h2o [cytosol] + dopamine-4-o-glucuronide [cytosol] → proton [cytosol] + phosphate [cytosol] + adp c10h12n5o10p2 [cytosol] + dopamine-4-o-glucuronide [extracellular space]. Dopamine 4-O-Glucuronide Transport, encoded by Abcc1 or Abcc10.
- deoxyuridine [extracellular space] ⇌ deoxyuridine [cytosol]. deoxyuridine transport via diffusion, encoded by Slc29a2.
- atp c10h12n5o13p3 [cytosol] + h2o [cytosol] + 16alpha-hydroxydehydroepiandrosterone [cytosol] → proton [cytosol] + phosphate [cytosol] + adp c10h12n5o10p2 [cytosol] + 16alpha-hydroxydehydroepiandrosterone [extracellular space]. Transport of 16Alpha-Hydroxydehydroepiandrosterone, Extracellular, encoded by Abcb1.
- hydroxylated ebastine [extracellular space] ⇌ hydroxylated ebastine [cytosol]. xenobiotic transport, encoded by Abcb1.
- ebastine c [extracellular space] ⇌ ebastine c [cytosol]. xenobiotic transport, encoded by Abcb1.
- (5z,9e,14z)-(8xi,11r,12s)-11,12-epoxy-8-hydroxyicosa-5,9,14-trienoate [cytosol] ⇌ (5z,9e,14z)-(8xi,11r,12s)-11,12-epoxy-8-hydroxyicosa-5,9,14-trienoate [extracellular space]. EDRxns036, encoded by Slc27a1.
- ethanol [extracellular space] ⇌ ethanol [cytosol]. ethanol reversible transport, no gene assigned.
- sodium [cytosol] + hexadecanoate (n-c16:0) [cytosol] ⇌ sodium [extracellular space] + hexadecanoate (n-c16:0) [extracellular space]. fatty acid electroneutral transport, encoded by Slc27a3 or Slc27a4 or Slc27a1 or Slc27a2 or Slc27a5 or Slc27a6.
- sodium [cytosol] + octadecenoate (n-c18:1) [cytosol] ⇌ sodium [extracellular space] + octadecenoate (n-c18:1) [extracellular space]. fatty acid electroneutral transport, encoded by Slc27a3 or Slc27a4 or Slc27a1 or Slc27a2 or Slc27a5 or Slc27a6.
- sodium [cytosol] + octadecanoate (n-c18:0) [cytosol] ⇌ sodium [extracellular space] + octadecanoate (n-c18:0) [extracellular space]. fatty acid electroneutral transport, encoded by Slc27a3 or Slc27a4 or Slc27a1 or Slc27a2 or Slc27a5 or Slc27a6.
- sodium [cytosol] + adrenic acid [cytosol] ⇌ sodium [extracellular space] + adrenic acid [extracellular space]. fatty acid electroneutral transport, encoded by Slc27a3 or Slc27a4 or Slc27a1 or Slc27a2 or Slc27a5 or Slc27a6.
- sodium [cytosol] + cervonic acid, c22:6 n-3 [cytosol] ⇌ sodium [extracellular space] + cervonic acid, c22:6 n-3 [extracellular space]. fatty acid electroneutral transport, encoded by Slc27a3 or Slc27a4 or Slc27a1 or Slc27a2 or Slc27a5 or Slc27a6.
- sodium [cytosol] + lignoceric acid [cytosol] ⇌ sodium [extracellular space] + lignoceric acid [extracellular space]. fatty acid electroneutral transport, encoded by Slc27a3 or Slc27a4 or Slc27a1 or Slc27a2 or Slc27a5 or Slc27a6.
- atp c10h12n5o13p3 [cytosol] + coenzyme a [cytosol] + lignoceric acid [extracellular space] → amp c10h12n5o7p [cytosol] + diphosphate [cytosol] + Lignoceroyl coenzyme A [cytosol]. Lignocerate Transport by FATP, encoded by Slc27a1 or Slc27a2.
- proton [extracellular space] + iron (fe2+) [extracellular space] → proton [cytosol] + iron (fe2+) [cytosol]. uptake of food iron by DMT1 transporter, encoded by Slc11a2.
- iron (fe3+) [cytosol] → iron (fe3+) [extracellular space]. transport of ferrous iron into blood, encoded by Slc40a1.
- h2o + fmn c17h19n4o9p → phosphate + riboflavin c17h20n4o6 in the extracellular space. FMNALKPle, encoded by Acp1 or LOC100751774.
- (gal)4 (glc)1 (glcnac)3 (lfuc)3 (cer)1 (13 - 14) [extracellular space] ⇌ (gal)4 (glc)1 (glcnac)3 (lfuc)3 (cer)1 (13 - 14) [cytosol]. blood group intracellular transport, no gene assigned.
- gal-glcnac-gal globoside [cytosol] ⇌ gal-glcnac-gal globoside [extracellular space]. galacglcgalgbside hs transport, no gene assigned.
- (gal)4 (glc)1 (glcnac)2 (lfuc)1 (cer)1 (14) [extracellular space] ⇌ (gal)4 (glc)1 (glcnac)2 (lfuc)1 (cer)1 (14) [cytosol]. blood group intracellular transport, no gene assigned.
- d-galactose [extracellular space] ⇌ d-galactose [cytosol]. galactose transport (uniport), encoded by Slc2a1 or Slc2a2 or LOC100770570 or Slc2a8 or Slc2a10.
- galactitol [cytosol] ⇌ galactitol [extracellular space]. Transport of Galactitol, no gene assigned.
- d-glucosamine [extracellular space] ⇌ d-glucosamine [cytosol]. glucosamine transport (uniport), encoded by Slc2a1 or Slc2a2 or Slc2a4.
- d-glucose [extracellular space] → d-glucose [cytosol]. glucose transport (uniport), cytosolic, encoded by Slc2a1 or Slc2a2 or LOC100770570 or Slc2a4 or Slc2a6 or LOC100773299 or Slc2a8 or Slc2a9 or Slc2a10 or Slc2a12.
- proton [extracellular space] + d-glucose [extracellular space] ⇌ proton [cytosol] + d-glucose [cytosol]. glucose transport in via proton symport, cytosolic, encoded by LOC100750542.
- sodium [extracellular space] + glycine betaine [extracellular space] ⇌ glycine betaine [cytosol] + sodium [cytosol]. Betaine transport (sodium symport) (1:1), encoded by LOC100755796.
- (s)-glycerate [cytosol] → (s)-glycerate [extracellular space]. L-glycerate export, no gene assigned.
- guanosine [extracellular space] ⇌ guanosine [cytosol]. guanosine facilated transport in cytosol, encoded by Slc29a2 or LOC100754792.
- guanine [extracellular space] ⇌ guanine [cytosol]. Guanine transport, encoded by Slc29a2 or LOC100754792.
- h2o [extracellular space] ⇌ h2o [cytosol]. H2O transport via diffusion, encoded by LOC100752599 or Aqp4 or Aqp10 or Aqp11 or Aqp9 or Aqp1 or Aqp7 or Aqp3 or Aqp8 or Aqp5 or Aqp2 or Aqp6 or Mip.
- umbelliferone; 7-hydroxy-2h-1-benzopyran-2-one [extracellular space] ⇌ umbelliferone; 7-hydroxy-2h-1-benzopyran-2-one [cytosol]. xenobiotic transport, no gene assigned.
- atp c10h12n5o13p3 [cytosol] + h2o [cytosol] + vaccenic acid [cytosol] → proton [cytosol] + phosphate [cytosol] + adp c10h12n5o10p2 [cytosol] + vaccenic acid [extracellular space]. HMR 0261, encoded by Abca1.
- atp c10h12n5o13p3 [cytosol] + h2o [cytosol] + behenate, docosanoate [cytosol] → proton [cytosol] + phosphate [cytosol] + adp c10h12n5o10p2 [cytosol] + behenate, docosanoate [extracellular space]. HMR 0317, encoded by Abca1.
- atp c10h12n5o13p3 [cytosol] + h2o [cytosol] + adrenic acid [cytosol] → proton [cytosol] + phosphate [cytosol] + adp c10h12n5o10p2 [cytosol] + adrenic acid [extracellular space]. HMR 0415, encoded by Abca1.
- d-glucosyl-n-acylsphingosine [cytosol] ⇌ d-glucosyl-n-acylsphingosine [extracellular space]. HMR 0770, encoded by Gltp.
- sodium [extracellular space] + iodide [extracellular space] → iodide [cytosol] + sodium [cytosol]. HMR 6989, encoded by Slc5a5.
- d-serine [extracellular space] → d-serine [cytosol]. HMR 9191, encoded by Slc7a10 or Slc3a2.
- glycine [cytosol] + d-serine [extracellular space] ⇌ d-serine [cytosol] + glycine [extracellular space]. D-Serine/Glycine reversible exchange, encoded by Slc3a2 and Slc7a10.
- glycine [extracellular space] + sodium [extracellular space] → glycine [cytosol] + sodium [cytosol]. glycine transport via sodium symport, encoded by Slc38a1 or Slc38a2 or Slc38a4.
- l-glutamine [cytosol] + glycine [extracellular space] ⇌ glycine [cytosol] + l-glutamine [extracellular space]. Amino Acid-Polyamine-Organocation (APC) TCDB:2.A.3.8.1, encoded by Slc7a5.
- l-alanine [cytosol] + sodium [extracellular space] + l-glutamine [extracellular space] → l-glutamine [cytosol] + sodium [cytosol] + l-alanine [extracellular space]. L-alanine/L-glutamine Na-dependent exchange (Gln-L in), encoded by Slc1a5.
- l-asparagine [cytosol] + sodium [extracellular space] + l-alanine [extracellular space] → l-alanine [cytosol] + sodium [cytosol] + l-asparagine [extracellular space]. L-alanine/L-asparagine Na-dependent exchange (Ala-L in), encoded by Slc1a5.
- l-alanine [cytosol] + sodium [extracellular space] + l-asparagine [extracellular space] → l-asparagine [cytosol] + sodium [cytosol] + l-alanine [extracellular space]. L-alanine/L-asparagine Na-dependent exchange (Asn-L in), encoded by Slc1a5.
- l-cysteine [cytosol] + sodium [extracellular space] + l-alanine [extracellular space] → l-alanine [cytosol] + l-cysteine [extracellular space] + sodium [cytosol]. L-alanine/L-cysteine Na-dependent exchange (Ala-L in), encoded by Slc1a4 or Slc1a5.
- l-alanine [cytosol] + l-cysteine [extracellular space] + sodium [extracellular space] → l-cysteine [cytosol] + sodium [cytosol] + l-alanine [extracellular space]. L-alanine/L-cysteine Na-dependent exchange (Cys-L in), encoded by Slc1a5.
- l-glutamine [cytosol] + sodium [extracellular space] + l-alanine [extracellular space] → l-alanine [cytosol] + sodium [cytosol] + l-glutamine [extracellular space]. L-alanine/L-glutamine Na-dependent exchange (Ala-L in), encoded by Slc1a5.
- l-alanine [cytosol] + sodium [extracellular space] + l-serine [extracellular space] → l-serine [cytosol] + sodium [cytosol] + l-alanine [extracellular space]. L-alanine/L-serine Na-dependent exchange (Ser-L in), encoded by Slc1a5.
- l-serine [cytosol] + sodium [extracellular space] + l-alanine [extracellular space] → l-alanine [cytosol] + sodium [cytosol] + l-serine [extracellular space]. L-alanine/L-serine Na-dependent exchange (Ala-L in), encoded by Slc1a5.
- l-alanine [cytosol] + sodium [extracellular space] + l-threonine [extracellular space] → l-threonine [cytosol] + sodium [cytosol] + l-alanine [extracellular space]. L-alanine/L-threonine Na-dependent exchange (Thr-L in), encoded by Slc1a5.
- sodium [extracellular space] + l-alanine [extracellular space] → l-alanine [cytosol] + sodium [cytosol]. Alanine-Sodium symporter, encoded by Slc38a1 or Slc38a2 or Slc38a4.
- l-tryptophan [cytosol] + l-alanine [extracellular space] ⇌ l-alanine [cytosol] + l-tryptophan [extracellular space]. Amino Acid-Polyamine-Organocation (APC) TCDB:2.A.3.8.1, encoded by Slc7a5.
- l-tyrosine [cytosol] + l-alanine [extracellular space] ⇌ l-alanine [cytosol] + l-tyrosine [extracellular space]. Amino Acid-Polyamine-Organocation (APC) TCDB:2.A.3.8.1, encoded by Slc7a5.
- l-leucine [cytosol] + l-alanine [extracellular space] ⇌ l-alanine [cytosol] + l-leucine [extracellular space]. Amino Acid-Polyamine-Organocation (APC) TCDB:2.A.3.8.1, encoded by Slc7a5.
- l-proline [cytosol] + l-alanine [extracellular space] ⇌ l-alanine [cytosol] + l-proline [extracellular space]. Amino Acid-Polyamine-Organocation (APC) TCDB:2.A.3.8.1, encoded by Slc7a5.
- l-asparagine [cytosol] + l-alanine [extracellular space] ⇌ l-alanine [cytosol] + l-asparagine [extracellular space]. Amino Acid-Polyamine-Organocation (APC) TCDB:2.A.3.8.1, encoded by Slc7a5.
- l-homoserine [cytosol] + l-alanine [extracellular space] ⇌ l-alanine [cytosol] + l-homoserine [extracellular space]. Amino Acid-Polyamine-Organocation (APC) TCDB:2.A.3.8.1, encoded by Slc7a5.
- l-isoleucine [cytosol] + l-alanine [extracellular space] ⇌ l-alanine [cytosol] + l-isoleucine [extracellular space]. Amino Acid-Polyamine-Organocation (APC) TCDB:2.A.3.8.1, encoded by Slc7a5.
- l-alanine [cytosol] + sodium [extracellular space] + l-methionine [extracellular space] → l-methionine [cytosol] + sodium [cytosol] + l-alanine [extracellular space]. Y+LAT2 Utilized transport, encoded by Slc7a6 and Slc3a2.
- l-threonine [cytosol] + sodium [extracellular space] + l-alanine [extracellular space] → l-alanine [cytosol] + sodium [cytosol] + l-threonine [extracellular space]. L-alanine/L-threonine Na-dependent exchange (Ala-L in), encoded by Slc1a5.
- l-alanine [cytosol] + sodium [extracellular space] + l-tryptophan [extracellular space] → l-tryptophan [cytosol] + sodium [cytosol] + l-alanine [extracellular space]. Y+LAT2 Utilized transport, encoded by Slc7a6 and Slc3a2.
- l-methionine [cytosol] + sodium [extracellular space] + l-alanine [extracellular space] → l-alanine [cytosol] + sodium [cytosol] + l-methionine [extracellular space]. Y+LAT2 Utilized transport, encoded by Slc7a6 and Slc3a2.
- l-alanine [cytosol] + sodium [extracellular space] + l-phenylalanine [extracellular space] → l-phenylalanine [cytosol] + sodium [cytosol] + l-alanine [extracellular space]. Y+LAT2 Utilized transport, encoded by Slc7a6 and Slc3a2.
- l-tryptophan [cytosol] + sodium [extracellular space] + l-alanine [extracellular space] → l-alanine [cytosol] + sodium [cytosol] + l-tryptophan [extracellular space]. Y+LAT2 Utilized transport, encoded by Slc7a6 and Slc3a2.
- l-alanine [cytosol] + sodium [extracellular space] + l-tyrosine [extracellular space] → l-tyrosine [cytosol] + sodium [cytosol] + l-alanine [extracellular space]. Y+LAT2 Utilized transport, encoded by Slc7a6 and Slc3a2.
- l-phenylalanine [cytosol] + sodium [extracellular space] + l-alanine [extracellular space] → l-alanine [cytosol] + sodium [cytosol] + l-phenylalanine [extracellular space]. Y+LAT2 Utilized transport, encoded by Slc7a6 and Slc3a2.
- l-alanine [cytosol] + l-leucine [extracellular space] + sodium [extracellular space] → l-leucine [cytosol] + sodium [cytosol] + l-alanine [extracellular space]. Y+LAT2 Utilized transport, encoded by Slc7a6 and Slc3a2.
- l-tyrosine [cytosol] + sodium [extracellular space] + l-alanine [extracellular space] → l-alanine [cytosol] + sodium [cytosol] + l-tyrosine [extracellular space]. Y+LAT2 Utilized transport, encoded by Slc7a6 and Slc3a2.
- l-alanine [cytosol] + sodium [extracellular space] + l-proline [extracellular space] → l-proline [cytosol] + sodium [cytosol] + l-alanine [extracellular space]. Y+LAT2 Utilized transport, encoded by Slc7a6 and Slc3a2.
- l-leucine [cytosol] + sodium [extracellular space] + l-alanine [extracellular space] → l-alanine [cytosol] + l-leucine [extracellular space] + sodium [cytosol]. Y+LAT2 Utilized transport, encoded by Slc7a6 and Slc3a2.
- l-alanine [cytosol] + sodium [extracellular space] + l-valine [extracellular space] → l-valine [cytosol] + sodium [cytosol] + l-alanine [extracellular space]. Y+LAT2 Utilized transport, encoded by Slc7a6 and Slc3a2.
- l-proline [cytosol] + sodium [extracellular space] + l-alanine [extracellular space] → l-alanine [cytosol] + sodium [cytosol] + l-proline [extracellular space]. Y+LAT2 Utilized transport, encoded by Slc7a6 and Slc3a2.
- l-alanine [cytosol] + sodium [extracellular space] + l-homoserine [extracellular space] → l-homoserine [cytosol] + sodium [cytosol] + l-alanine [extracellular space]. Y+LAT2 Utilized transport, encoded by Slc7a6 and Slc3a2.
- l-valine [cytosol] + sodium [extracellular space] + l-alanine [extracellular space] → l-alanine [cytosol] + sodium [cytosol] + l-valine [extracellular space]. Y+LAT2 Utilized transport, encoded by Slc7a6 and Slc3a2.
- l-alanine [cytosol] + sodium [extracellular space] + l-isoleucine [extracellular space] → l-isoleucine [cytosol] + sodium [cytosol] + l-alanine [extracellular space]. Y+LAT2 Utilized transport, encoded by Slc7a6 and Slc3a2.
- l-homoserine [cytosol] + sodium [extracellular space] + l-alanine [extracellular space] → l-alanine [cytosol] + sodium [cytosol] + l-homoserine [extracellular space]. Y+LAT2 Utilized transport, encoded by Slc7a6 and Slc3a2.
- l-alanine [cytosol] + l-lysinium(1+) [extracellular space] → l-lysinium(1+) [cytosol] + l-alanine [extracellular space]. Amino Acid-Polyamine-Organocation (APC) TCDB:2.A.3.8.15, encoded by (Slc7a6 or Slc7a9) and Slc3a2.
- l-isoleucine [cytosol] + sodium [extracellular space] + l-alanine [extracellular space] → l-alanine [cytosol] + sodium [cytosol] + l-isoleucine [extracellular space]. Y+LAT2 Utilized transport, encoded by Slc7a6 and Slc3a2.
- l-alanine [cytosol] + l-argininium(1+) [extracellular space] → l-argininium(1+) [cytosol] + l-alanine [extracellular space]. Amino Acid-Polyamine-Organocation (APC) TCDB:2.A.3.8.15, encoded by (Slc7a6 or Slc7a9) and Slc3a2.